One subsystem of Path2Models BMID000000140662, a genome-scale metabolic model of Clostridium botulinum (strain Langeland / NCTC 10281 / Type F): 57 reactions and 49 genes.
The model assigns no subsystems; reactions are grouped by the KEGG pathway of their KEGG reaction, so a group may be only a fragment of its pathway. Arrows are two-way because the pipeline did not curate directions.

- 4 H(+) + uroporphyrinogen I <-> 4 CO(2) + coproporphyrinogen I in the intracellular. Uroporphyrinogen I carboxy-lyase (EC 4.1.1.37), encoded by CLI_1572 or CLI_1579 or CLI_2293 or MetaCyc_GJIE_2265_MONOMER.
- 2 CO(2) + 2 5'-deoxyadenosine + protoporphyrinogen(2-) + 2 L-methionine zwitterion <-> 2 S-adenosyl-L-methionine + coproporphyrinogen III(4-) in the intracellular. coproporphyrinogen-III:S-adenosyl-L-methionine oxidoreductase(decarboxylating) (EC 1.3.99.22), encoded by CLI_3015 or CLI_3115 or MetaCyc_GJIE_3081_MONOMER or MetaCyc_GJIE_2980_MONOMER.
- H(+) + 2 S-adenosyl-L-homocysteine + dihydrosirohydrochlorin <-> 2 S-adenosyl-L-methionine + uroporphyrinogen III(8-) in the intracellular. S-adenosyl-L-methionine:uroporphyrin-III C-methyltransferase (EC 2.1.1.107), encoded by CLI_1008.
- H(+) + S-adenosyl-L-homocysteine + cobalt-factor III <-> S-adenosyl-L-methionine + cobalt-sirohydrochlorin in the intracellular. S-adenosyl-L-methionine:cobalt-factor-II C20-methyltransferase (EC 2.1.1.151), encoded by CLI_1035.
- S-adenosyl-L-homocysteine + cobalt-precorrin 4 <-> S-adenosyl-L-methionine + cobalt-precorrin 3 in the intracellular. R05809 (EC 2.1.1.131), encoded by CLI_1038.
- H(+) + S-adenosyl-L-homocysteine + cobalt-precorrin 5 <-> S-adenosyl-L-methionine + cobalt-precorrin 4 in the intracellular. cobalt-precorrin-4 methyltransferase (EC 2.1.1.133), encoded by CLI_1036.
- CO(2) + S-adenosyl-L-homocysteine + cobalt-precorrin-7 <-> S-adenosyl-L-methionine + cobalt-dihydro-precorrin 6 in the intracellular. R07774 (EC 2.1.1.-), encoded by CLI_1024.
- H(+) + S-adenosyl-L-homocysteine + cobalt-precorrin-8X <-> S-adenosyl-L-methionine + cobalt-precorrin-7 in the intracellular. S-adenosyl-L-methionine:precorrin-7 C15-methyltransferase (C-12-decarboxylating) (EC 2.1.1.196), encoded by CLI_1026.
- H(+) + precorrin-3A(7-) + S-adenosyl-L-homocysteine <-> S-adenosyl-L-methionine + dihydrosirohydrochlorin in the intracellular. S-adenosyl-L-methionine:precorrin-4 C20-methyltransferase (EC 2.1.1.130), encoded by CLI_1035.
- 2 H(+) + precorrin-4(8-) + S-adenosyl-L-homocysteine <-> precorrin-3B(7-) + S-adenosyl-L-methionine in the intracellular. S-adenosyl-L-methionine:precorrin-3B C17-methyltransferase (EC 2.1.1.131), encoded by CLI_1038.
- H(+) + precorrin-5(8-) + S-adenosyl-L-homocysteine <-> precorrin-4(8-) + S-adenosyl-L-methionine in the intracellular. S-adenosyl-L-methionine:precorrin-4 C11 methyltransferase (EC 2.1.1.133), encoded by CLI_1036 or MetaCyc_GJIE_1012_MONOMER.
- 2 H(+) + S-adenosyl-L-homocysteine + cobalt-precorrin-6A <-> S-adenosyl-L-methionine + Cobalt-precorrin 5B in the intracellular. S-adenosyl-L-methionine:cobalt-precorrin-5B (C1)-methyltransferase (EC 2.1.1.195), encoded by CLI_1023.
- H(+) + acetaldehyde + Cobalt-precorrin 5B <-> 2 H(+) + H2O + cobalt-precorrin 5 in the intracellular. cobalt-precorrin 5A acylhydrolase (EC 3.7.1.12), encoded by CLI_1037.
- S-adenosyl-L-homocysteine + magnesium-protoporphyrin IX 13-monomethyl ester <-> S-adenosyl-L-methionine + Mg-protoporphyrin in the intracellular. S-adenosyl-L-methionine:magnesium-protoporphyrin-IX O-methyltransferase (EC 2.1.1.11), no gene assigned.
- 2 H(+) + CO(2) + precorrin-8X(7-) + 2 S-adenosyl-L-homocysteine <-> 2 S-adenosyl-L-methionine + precorrin-6B in the intracellular. S-Adenosyl-L-methionine:1-precorrin-6Y C5,15-methyltransferase (C-12-decarboxylating) (EC 2.1.1.132), encoded by MetaCyc_GJIE_1000_MONOMER or MetaCyc_GJIE_1002_MONOMER.
- H(+) + H(+) + precorrin-6A + NADPH <-> NADP(+) + precorrin-6B in the intracellular. precorrin-6Y:NADP+ oxidoreductase (EC 1.3.1.54), encoded by CLI_1039.
- H(+) + cobalt-precorrin-6A + NADPH <-> NADP(+) + cobalt-dihydro-precorrin 6 in the intracellular. R05812 (EC 1.3.1.54), encoded by CLI_1039.
- H2O + NADP(+) + 131-hydroxy-magnesium-protoporphyrin IX 13-monomethyl ester <-> H(+) + dioxygen + NADPH + magnesium-protoporphyrin IX 13-monomethyl ester in the intracellular. magnesium-protoporphyrin-IX 13-monomethyl ester,NADPH:oxygen oxidoreductase (hydroxylating) (EC 1.14.13.81), no gene assigned.
- 4 H(+) + 4 Fe(2+) + dioxygen <-> 4 Fe(3+) + 2 H2O in the intracellular. Fe(II):oxygen oxidoreductase (EC 1.16.3.1), encoded by CLI_1779.
- 2 H(+) + dioxygen + coproporphyrinogen III(4-) <-> 2 CO(2) + 2 H2O + protoporphyrinogen(2-) in the intracellular. Coproporphyrinogen:oxygen oxidoreductase(decarboxylating) (EC 1.3.3.3), encoded by CLI_3015 or CLI_3115 or MetaCyc_GJIE_3081_MONOMER.
- 4 H(+) + uroporphyrinogen III(8-) <-> 4 CO(2) + coproporphyrinogen III(4-) in the intracellular. Uroporphyrinogen-III carboxy-lyase (EC 4.1.1.37), encoded by CLI_1572 or CLI_1579 or CLI_2293 or MetaCyc_GJIE_2265_MONOMER.
- H(+) + O-phosphonato-L-threonine(2-) <-> CO(2) + (R)-1-ammoniopropan-2-yl phosphate(1-) in the intracellular. L-threonine-O-3-phosphate carboxy-lyase (EC 4.1.1.81), encoded by CLI_1002.
- H(+) + ADP + adenosylcobinamide phosphate(1-) + phosphate <-> (R)-1-ammoniopropan-2-yl phosphate(1-) + ATP + adenosylcobyrate in the intracellular. adenosylcobyric acid:(R)-1-aminopropan-2-yl phosphate ligase (EC 6.3.1.10), encoded by CLI_1001 or MetaCyc_GJIE_977_MONOMER.
- 4 H(+) + 4 ADP + adenosylcobyrate + 4 L-glutamate + 4 phosphate <-> adenosylcob(III)yrinate a,c-diamide + 4 H2O + 4 ATP + 4 L-glutamine zwitterion in the intracellular. R05225 (EC 6.3.5.10), encoded by CLI_1000 or MetaCyc_GJIE_976_MONOMER.
- H(+) + ATP + Cob(I)yrinate a,c diamide <-> adenosylcob(III)yrinate a,c-diamide + triphosphate(4-) in the intracellular. ATP:cob(I)yrinic acid-a,c-diamide Cobeta-adenosyltransferase (EC 2.5.1.17), encoded by CLI_1044.
- H(+) + cob(I)inamide + ATP <-> triphosphate(4-) + adenosylcobinamide in the intracellular. ATP:cobinamide Cobeta-adenosyltransferase (EC 2.5.1.17), encoded by CLI_1044 or MetaCyc_GJIE_1020_MONOMER.
- H(+) + ADP + adenosylcobinamide phosphate(1-) <-> ATP + adenosylcobinamide in the intracellular. R05221 (EC 2.7.1.156), encoded by CLI_0996.
- H(+) + GTP + adenosylcobinamide <-> H(+) + GDP(2-) + adenosylcobinamide phosphate(1-) in the intracellular. R06558 (EC 2.7.1.156), encoded by CLI_0996.
- H(+) + GTP + adenosylcobinamide phosphate(1-) <-> diphosphate(3-) + adenosylcobinamide-GDP in the intracellular. R05222 (EC 2.7.7.62), encoded by CLI_0996 or MetaCyc_GJIE_972_MONOMER.
- H(+) + GMP(3-) + adenosylcobalamin <-> adenosylcobinamide-GDP + alpha-ribazole in the intracellular. R05223 (EC 2.7.8.26), encoded by CLI_0902 or MetaCyc_GJIE_878_MONOMER.
- alpha-ribazole + phosphate <-> alpha-ribazole 5'-phosphate(2-) + H2O in the intracellular. R04594 (EC 3.1.3.73), encoded by CLI_0900 or MetaCyc_GJIE_876_MONOMER.
- H(+) + alpha-ribazole 5'-phosphate(2-) + nicotinate <-> 5,6-dimethylbenzimidazole + nicotinate beta-D-ribonucleotide in the intracellular. Nicotinate-nucleotide:dimethylbenzimidazole phospho-D-ribosyltransferase (EC 2.4.2.21), no gene assigned.
- ATP + L-glutamate + tRNA(Glu) <-> diphosphate(3-) + AMP + L-glutamyl-tRNA(Glu) in the intracellular. L-glutamate:tRNA(Glu) ligase (AMP-forming) (EC 6.1.1.17, 6.1.1.24), encoded by CLI_1183 or MetaCyc_GJIE_1159_MONOMER.
- H(+) + adenosylcobinamide + ADP + phosphate <-> (2R)-2-hydroxypropylammonium + ATP + adenosylcobyrate in the intracellular. adenosylcobyric acid:(R)-1-aminopropan-2-ol ligase (ADP-forming) (EC 6.3.1.10), encoded by CLI_1001.
- H2O + adenosylcobinamide <-> (2R)-2-hydroxypropylammonium + adenosylcobyrate in the intracellular. adenosylcobinamide amidohydrolase (EC 3.5.1.90), encoded by CLI_1001.
- H(+) + ATP + cob(I)alamin <-> triphosphate(4-) + adenosylcobalamin in the intracellular. ATP:cob(I)alamin Co-beta-adenosyltransferase (EC 2.5.1.17), encoded by MetaCyc_GJIE_1020_MONOMER.
- 2 H2O + 2 ATP + 2 L-glutamine zwitterion + hydrogenobyrinate <-> 2 H(+) + 2 ADP + 2 L-glutamate + 2 phosphate + hydrogenobyrinate a,c-diamide in the intracellular. R05224 (EC 6.3.5.9), encoded by CLI_1011 or MetaCyc_GJIE_987_MONOMER.
- 2 H(+) + 2 ADP + 2 L-glutamate + 2 phosphate + cob(II)yrinic acid a,c diamide(4-) <-> cob(II)yrinate(6-) + 2 H2O + 2 ATP + 2 L-glutamine zwitterion in the intracellular. cobyrinate:L-glutamine amido-ligase (ADP-forming) (EC 6.3.5.11), encoded by CLI_1011.
- cob(II)yrinate(6-) <-> cobalt-precorrin-8X in the intracellular. R05814 (EC 5.4.1.2), encoded by CLI_1014.
- H2O + ATP + Co(2+) + hydrogenobyrinate a,c-diamide <-> 3 H(+) + ADP + phosphate + cob(II)yrinic acid a,c diamide(4-) in the intracellular. hydrogenobyrinic-acid-a,c-diamide:cobalt cobalt-ligase (ADP-forming) (EC 6.6.1.2), no gene assigned.
- Protoporphyrin + 3 Menaquinol <-> protoporphyrinogen(2-) + 3 Menaquinone in the intracellular. protoporphyrinogen IX:menaquinone oxidoreductase (EC 1.3.5.3), encoded by CLI_1107.
- 3 hydrogen peroxide + Protoporphyrin <-> protoporphyrinogen(2-) + 3 dioxygen in the intracellular. protoporphyrinogen-IX:oxygen oxidoreductase (EC 1.3.3.4), encoded by CLI_1107.
- 2 H2O + NADP(+) + 131-oxo-magnesium-protoporphyrin IX 13-monomethyl ester <-> H(+) + dioxygen + NADPH + 131-hydroxy-magnesium-protoporphyrin IX 13-monomethyl ester in the intracellular. magnesium-protoporphyrin-IX 13-monomethyl ester,NADPH:oxygen oxidoreductase (hydroxylating) (EC 1.14.13.81), no gene assigned.
- 2 H2O + NADP(+) + divinyl protochlorophyllide a <-> H(+) + dioxygen + NADPH + 131-oxo-magnesium-protoporphyrin IX 13-monomethyl ester in the intracellular. magnesium-protoporphyrin-IX 13-monomethyl ester,NADPH:oxygen oxidoreductase (hydroxylating) (EC 1.14.13.81), no gene assigned.
- H(+) + NADPH + monovinyl protochlorophyllide a <-> NADP(+) + chlorophyllide a in the intracellular. Chlorophyllide-a:NADP+ 7,8-oxidoreductase (EC 1.3.1.33), no gene assigned.
- reduced ferredoxin + 2 ATP + chlorophyllide a <-> oxidized ferredoxin + 2 ADP + 2 phosphate + monovinyl protochlorophyllide a in the intracellular. ATP-dependent ferredoxin:protochlorophyllide-a 7,8-oxidoreductase (EC 1.3.7.7), no gene assigned.
- H(+) + NADPH + divinyl protochlorophyllide a <-> NADP(+) + monovinyl protochlorophyllide a in the intracellular. chlorophyllide-a:NADP+ oxidoreductase (EC 1.3.1.33, 1.3.1.75), no gene assigned.
- H2O + ATP + Mg(2+) + Protoporphyrin <-> 3 H(+) + ADP + phosphate + Mg-protoporphyrin in the intracellular. Magnesium-protoporphyrin IX chelatase (EC 6.6.1.1), no gene assigned.
- H(+) + NADH(2-) + sirohydrochlorin <-> NAD(+) + dihydrosirohydrochlorin in the intracellular. S-Adenosyl-L-methionine:uroporphyrin-III C-methyltransferase (EC 1.3.1.76, 2.1.1.107), encoded by CLI_1006.
- H(+) + cobalt-sirohydrochlorin <-> Co(2+) + sirohydrochlorin in the intracellular. sirohydrochlorin cobalt-lyase (EC 4.99.1.3), encoded by CLI_1042 or MetaCyc_GJIE_1018_MONOMER.
- H(+) + 2 H(+) + siroheme <-> Fe(2+) + sirohydrochlorin in the intracellular. S-Adenosyl-L-methionine:uroporphyrin-III C-methyltransferase (EC 4.99.1.4), encoded by CLI_1006 or MetaCyc_GJIE_984_MONOMER.
- 2 H(+) + heme b <-> Fe(2+) + Protoporphyrin in the intracellular. protoheme ferro-lyase (protoporphyrin-forming) (EC 4.99.1.1), no gene assigned.
- H2O + uroporphyrinogen III(8-) <-> preuroporphyrinogen(8-) in the intracellular. Hydroxymethylbilane hydro-lyase(cyclizing) (EC 4.2.1.75), encoded by CLI_1008.
- H2O + 4 porphobilinogen(1-) <-> 4 NH4(+) + preuroporphyrinogen(8-) in the intracellular. porphobilinogen:(4-[2-carboxyethyl]-3-[carboxymethyl]pyrrol-2-yl)methyltransferase (hydrolysing) (EC 2.5.1.61, 4.2.1.24, 4.3.1.8), encoded by CLI_1007.
- H(+) + 2 H2O + porphobilinogen(1-) <-> 2 5-aminolevulinate in the intracellular. 5-aminolevulinate hydro-lyase (adding 5-aminolevulinate and cyclizing; porphobilinogen-forming) (EC 4.2.1.24), encoded by CLI_1010 or MetaCyc_GJIE_986_MONOMER.
- H(+) + precorrin-8X(7-) <-> hydrogenobyrinate in the intracellular. Precorrin 8X 11,12-methylmutase (EC 5.4.1.2), encoded by CLI_1014 or MetaCyc_GJIE_990_MONOMER.
- H(+) + O-phosphonato-L-threonine(2-) + ADP <-> L-threonine zwitterion + ATP in the intracellular. ATP:L-threonine O-phosphotransferase (EC 2.7.1.177), encoded by CLI_1043.

Subsystem: Porphyrin and chlorophyll metabolism